1952582.0 (lanl/friendlyNets): Alanine, aspartate and glutamate metabolism
Organism: Porphyromonadaceae bacterium UBA4702
9 reactions and 16 genes.
The model file names no subsystems; reactions are grouped by the subsystem or pathway that their identifiers have in BiGG, VMH, KEGG or MetaCyc, so a group may be only a fragment of its pathway.

- H2O + 2 ATP + CO2 + NH3 → Carbamoylphosphate + 2 ADP + Phosphate + 3 H+ in the cytosol. Carbon-dioxide:ammonia ligase (ADP-forming,carbamate-phosphorylating) (EC 6.3.4.16, 6.3.4.16-), encoded by MCI5626253.1.
- L-Asparagine + H2O → NH3 + L-Aspartate in the cytosol. L-Asparagine amidohydrolase (EC 3.5.1.1, 3.5.1.38), encoded by MCI5627307.1 or MCI5626025.1.
- O2 + H2O + L-Aspartate → NH3 + H2O2 + Oxaloacetate in the cytosol. L-Aspartic acid:oxygen oxidoreductase (deaminating) (EC 1.4.3.16, 1.4.3.2), encoded by MCI5627315.1.
- 2-Oxoglutarate + L-Aspartate ⇌ L-Glutamate + Oxaloacetate in the cytosol. L-Aspartate:2-oxoglutarate aminotransferase (EC 2.6.1.1), encoded by MCI5627287.1 or MCI5627976.1 or MCI5627557.1.
- ATP + NH3 + L-Glutamate → ADP + Phosphate + L-Glutamine + H+ in the cytosol. L-Glutamate:ammonia ligase (ADP-forming) (EC 6.3.1.2), encoded by MCI5626646.1 or MCI5626648.1.
- H2O + L-Glutamine → NH3 + L-Glutamate in the cytosol. L-Glutamine amidohydrolase (EC 3.5.1.2, 3.5.1.38, 6.3.5.4), encoded by MCI5626113.1 or MCI5626114.1 or MCI5626085.1.
- H2O + NADP + L-Glutamate ⇌ NADPH + NH3 + 2-Oxoglutarate + H+ in the cytosol. L-Glutamate:NADP+ oxidoreductase (deaminating) (EC 1.4.1.3, 1.4.1.4), encoded by MCI5626756.1 or MCI5626048.1 or MCI5627977.1.
- NADP + 2 L-Glutamate ⇌ NADPH + 2-Oxoglutarate + L-Glutamine + H+ in the cytosol. L-Glutamate:NADP+ oxidoreductase (transaminating) (EC 1.4.1.13), encoded by MCI5626048.1 or MCI5627977.1.
- L-Aspartate ⇌ NH3 + Fumarate in the cytosol. L-Aspartate ammonia-lyase (EC 3.5.1.38, 4.3.1.1), encoded by MCI5627309.1.